L-arginine degradation IV (arginine decarboxylase/agmatine deiminase pathway) in an organism or community that the file does not name
Subsystem of Model Exported from COBRA Toolbox (duartetorreserick/Genome-scale_metabolic_reconstruction), a genome-scale metabolic model of an organism or community that the file does not name. It holds 3 reactions and 6 genes.
The model file names no subsystems; reactions are grouped by the subsystem or pathway that their identifiers have in BiGG, VMH, KEGG or MetaCyc, so a group may be only a fragment of its pathway.

1. L-Arginine carboxy-lyase (ARGDECARBOX-RXN), EC 4.1.1.19
   H+ + L-arginine → CO2 + agmatine  (cytosol)
   Genes: G_PHVUL.009G002500 or G_PHVUL.011G051400 or G_PHVUL.011G051300 or G_PHVUL.011G051100

2. Agmatine iminohydrolase (AGMATINE-DEIMINASE-RXN), EC 3.5.3.12
   H2O + agmatine → ammonium + N-carbamoylputrescine  (cytosol)
   Genes: G_PHVUL.003G180900

3. N-Carbamoylputrescine amidohydrolase (N-CARBAMOYLPUTRESCINE-AMIDASE-RXN), EC 3.5.1.53
   2 H+ + H2O + N-carbamoylputrescine → CO2 + ammonium + putrescine  (cytosol)
   Genes: G_PHVUL.005G123100

Genes: G_PHVUL.005G123100, G_PHVUL.009G002500, G_PHVUL.011G051400, G_PHVUL.011G051300, G_PHVUL.011G051100, G_PHVUL.003G180900